De Novo Triacylglycerol Biosynthesis TG(10:0/20:0/i-21:0) (SMP0108708, PW109750)

Organism: Bos taurus
Category: Metabolic

Steps
1. NADH + Dihydroxyacetone phosphate + Hydrogen Ion => NAD + Glycerol 3-phosphate; enzyme: Glycerol-3-phosphate dehydrogenase [NAD(+)], cytoplasmic (GPD1)
2. Decanoyl-CoA + Glycerol 3-phosphate => Coenzyme A + LPA(10:0/0:0); enzyme: Dihydroxyacetone phosphate acyltransferase (GNPAT)
3. Transport: LPA(10:0/0:0) [Mitochondrial Outer Membrane] => LPA(10:0/0:0) [Endoplasmic Reticulum Membrane]
4. Eicosanoyl-CoA + LPA(10:0/0:0) => Coenzyme A + PA(10:0/20:0); enzyme: 1-acyl-sn-glycerol-3-phosphate acyltransferase alpha (AGPAT1)
5. Water + PA(10:0/20:0) => DG(10:0/20:0/0:0) + Phosphate; enzyme: Lipin 1 (LPIN1)
6. DG(10:0/20:0/0:0) + Isoheneicosanoyl-CoA => Coenzyme A + TG(10:0/20:0/i-21:0); enzyme: Diacylglycerol O-acyltransferase 1 (DGAT1)

Linked pathways
Glycolysis via Dihydroxyacetone phosphate

Proteins
Glycerol-3-phosphate dehydrogenase [NAD(+)], cytoplasmic (GPD1, Q5EA88); Dihydroxyacetone phosphate acyltransferase (GNPAT, A4IF87); Lipin 1 (LPIN1, E1BPE8); Diacylglycerol O-acyltransferase 1 (DGAT1, Q8MK44); 1-acyl-sn-glycerol-3-phosphate acyltransferase alpha (AGPAT1, Q95JH2)

Metabolites
Coenzyme A; DG(10:0/20:0/0:0); Decanoyl-CoA; Dihydroxyacetone phosphate; Eicosanoyl-CoA; Glycerol 3-phosphate; Hydrogen Ion; Isoheneicosanoyl-CoA; LPA(10:0/0:0); NAD; NADH; PA(10:0/20:0); Phosphate; TG(10:0/20:0/i-21:0); Water

Summary
A triglyceride (TG, triacylglycerol, TAG, or triacylglyceride) is an ester derived from glycerol and three fatty acids. Triglycerides are the main constituents of body fat in humans and other animals, as well as vegetable fat. They are also present in the blood to enable the bidirectional transference of adipose fat and blood glucose from the liver, and are a major component of human skin oils (Wikipedia). De novo biosynthesis of triglycerides is also known as the phosphatidic acid pathway, and it is mainly associated with the liver and adipose tissue. All membrane-localized enzymes are coloured dark green in the image. First, dihydroxyacetone phosphate (or glycerone phosphate) from glycolysis is used by the cytosolic enzyme glycerol-3-phosphate dehydrogenase [NAD(+)] to synthesize sn-glycerol 3-phosphate. Second, the mitochondrial outer membrane enzyme glycerol-3-phosphate acyltransferase esterifies an acyl-group to the sn-1 position of sn-glycerol 3-phosphate to form 1-acyl-sn-glycerol 3-phosphate (lysophosphatidic acid or LPA). The next three steps are localized to the endoplasmic reticulum membrane. The enzyme 1-acyl-sn-glycerol-3-phosphate acyltransferase converts LPA into phosphatidic acid (1,2-diacyl-sn-glycerol 3-phosphate) by esterifying an acyl-group to the sn-2 position of the glycerol backbone. Next, magnesium-dependent phosphatidate phosphatase catalyzes the conversion of phosphatidic acid into diacylglycerol. Last, the enzyme diacylglycerol O-acyltransferase synthesizes triacylglycerol from diacylglycerol and a fatty acyl-CoA.